Pentose phosphate pathway in Parabacteroides gordonii DSM 23371
Subsystem of AGORA 1.03 Parabacteroides gordonii DSM 23371, a genome-scale metabolic model of Parabacteroides gordonii DSM 23371. It holds 23 reactions and 28 genes.

1. Deoxyribokinase (DRBK), EC 2.7.1.15
   ATP + 2-deoxy-D-ribose → 2-deoxy-D-ribose 5-phosphate(2-) + ADP + proton  (cytosol)
   Genes: g.207225.CDS.1794 or g.207225.CDS.997

2. 2-Deoxy-D-ribose-5-phosphate acetaldehyde-lyase (DRPAr)
   2-deoxy-D-ribose 5-phosphate(2-) ⇌ acetaldehyde + Glyceraldehyde 3-phosphate  (cytosol)
   Genes: g.207225.CDS.1746 or g.207225.CDS.1002

3. 2-dehydro-3-deoxy-D-gluconate-6-phosphate (EDA_R)
   2-Dehydro-3-deoxy-D-gluconate 6-phosphate ⇌ Glyceraldehyde 3-phosphate + pyruvate  (cytosol)
   Genes: g.207225.CDS.1936 and g.207225.CDS.1936

4. Transaldolase (TALA), EC 2.2.1.2
   Glyceraldehyde 3-phosphate + Sedoheptulose 7-phosphate ⇌ D-Erythrose 4-phosphate + D-Fructose 6-phosphate  (cytosol)
   Genes: g.207225.CDS.1481

5. Sedoheptulose 1,7-bisphosphate D-glyceraldehyde-3-phosphate-lyase (FBA3), EC 4.1.2, 4.1.2.13
   Sedoheptulose 1,7-bisphosphate ⇌ Dihydroxyacetone phosphate + D-Erythrose 4-phosphate  (cytosol)
   Genes: (g.207225.CDS.1101 or g.207225.CDS.2231) or g.207225.CDS.3687

6. Transketolase (TKT2), EC 2.2.1.1
   D-Erythrose 4-phosphate + D-xylulose 5-phosphate(2-) ⇌ D-Fructose 6-phosphate + Glyceraldehyde 3-phosphate  (cytosol)
   Genes: g.207225.CDS.2680

7. Transketolase (TKT1), EC 2.2.1.1
   alpha-D-Ribose 5-phosphate + D-xylulose 5-phosphate(2-) ⇌ Glyceraldehyde 3-phosphate + Sedoheptulose 7-phosphate  (cytosol)
   Genes: g.207225.CDS.2680

8. ATPSedoheptulose 7-phosphate 1-phosphotransferase (PFK_3), EC 2.7.1, 2.7.1.11
   ATP + Sedoheptulose 7-phosphate → ADP + proton + Sedoheptulose 1,7-bisphosphate  (cytosol)
   Genes: g.207225.CDS.35 or g.207225.CDS.2972

9. 2-Deoxy-D-Ribose 1-Phosphate 1, 5-Phosphomutase Ec:5.4.2.7 (r0570)
   2-Deoxy-D-ribose 1-phosphate ⇌ 2-deoxy-D-ribose 5-phosphate(2-)  (cytosol)
   Genes: g.207225.CDS.874

10. D-Glucono-1,5-lactone lactonohydrolase (G15LACH)
   Gluconolactone + Water ⇌ D-gluconate + proton  (cytosol)
   Genes: g.207225.CDS.1771

11. beta-D-Glucose-6-phosphateNADP+ 1-oxoreductase (G6PBDH), EC 1.1.1.363, 1.1.1.49
   beta-D-glucose 6-phosphate + Nicotinamide adenine dinucleotide phosphate ⇌ 6-phospho-D-glucono-1,5-lactone + proton + Nicotinamide adenine dinucleotide phosphate - reduced  (cytosol)
   Genes: g.207225.CDS.639

12. Glucose 6-Phosphate Dehydrogenase (G6PDH2r), EC 1.1.1.363, 1.1.1.49
   D-Glucose 6-phosphate + Nicotinamide adenine dinucleotide phosphate ⇌ 6-phospho-D-glucono-1,5-lactone + proton + Nicotinamide adenine dinucleotide phosphate - reduced  (cytosol)
   Genes: g.207225.CDS.639

13. 6-Phosphogluconolactonase (PGL), EC 3.1.1.31
   6-phospho-D-glucono-1,5-lactone + Water → 6-Phospho-D-gluconate + proton  (cytosol)
   Genes: g.207225.CDS.277

14. Phosphogluconate Dehydrogenase (GND), EC 1.1.1.351, 1.1.1.44
   6-Phospho-D-gluconate + Nicotinamide adenine dinucleotide phosphate → carbon dioxide + Nicotinamide adenine dinucleotide phosphate - reduced + D-ribulose 5-phosphate(2-)  (cytosol)
   Genes: g.207225.CDS.629

15. Ribulose 5-Phosphate 3-Epimerase (RPE), EC 5.1.3.1
   D-ribulose 5-phosphate(2-) ⇌ D-xylulose 5-phosphate(2-)  (cytosol)
   Genes: g.207225.CDS.4779 or g.207225.CDS.4410

16. Ribose-5-Phosphate Isomerase (RPI), EC 5.3.1.6
   alpha-D-Ribose 5-phosphate ⇌ D-ribulose 5-phosphate(2-)  (cytosol)
   Genes: g.207225.CDS.2310 or g.207225.CDS.2283

17. phosphogluconate dehydrogenase, NAD-dependent (GND2)
   6-Phospho-D-gluconate + Nicotinamide adenine dinucleotide → carbon dioxide + Nicotinamide adenine dinucleotide - reduced + D-ribulose 5-phosphate(2-)  (cytosol)
   Genes: g.207225.CDS.629

18. Phosphopentomutase (PPM), EC 5.4.2, 5.4.2.2, 5.4.2.7
   alpha-D-Ribose 1-phosphate ⇌ alpha-D-Ribose 5-phosphate  (cytosol)
   Genes: g.207225.CDS.3119 or g.207225.CDS.874

19. Phosphoribosylpyrophosphate Synthetase (PRPPS), EC 2.7.6.1
   ATP + alpha-D-Ribose 5-phosphate ⇌ AMP + proton + 5-Phospho-alpha-D-ribose 1-diphosphate  (cytosol)
   Genes: g.207225.CDS.4005

20. Ribokinase (RBK), EC 2.7.1.15
   ATP + D-ribose → ADP + proton + alpha-D-Ribose 5-phosphate  (cytosol)
   Genes: g.207225.CDS.1794 or g.207225.CDS.997

21. D-Ribulokinase (RBK_D)
   ATP + D-ribulose → ADP + proton + D-ribulose 5-phosphate(2-)  (cytosol)
   Genes: (g.207225.CDS.2737 or g.207225.CDS.3924) or g.207225.CDS.3324

22. L-ribulokinase (L-ribulose) (RBK_L1), EC 2.7.1.16
   ATP + L-Ribulose → ADP + proton + L-Ribulose 5-phosphate  (cytosol)
   Genes: g.207225.CDS.2737 or g.207225.CDS.3924

23. Xylulokinase (XYLK), EC 2.7.1.17
   ATP + D-xylulose → ADP + proton + D-xylulose 5-phosphate(2-)  (cytosol)
   Genes: g.207225.CDS.1835 or g.207225.CDS.4477